CS_bin_1_pep (JianfengLiu1/Biohydrogen_GEMs_iMeta): Oxidative Phosphorylation
Organism: an organism or community that the file does not name
16 reactions and 15 genes.
The model file names no subsystems; reactions are grouped by the subsystem or pathway that their identifiers have in BiGG, VMH, KEGG or MetaCyc, so a group may be only a fragment of its pathway.

1. ATP synthase (four protons for one ATP) (periplasm), EC 3.6.3.14
   ADP [cytosol] + 4 H+ [periplasm] + Phosphate [cytosol] <=> ATP [cytosol] + H2O [cytosol] + 3 H+ [cytosol]
   Genes: CS_bin_1_GM002194

2. Calcium transport via ABC system, EC 3.6.3.8
   ATP [cytosol] + Calcium [extracellular space] + H2O [cytosol] => ADP [cytosol] + Calcium [cytosol] + H+ [cytosol] + Phosphate [cytosol]
   Genes: CS_bin_1_GM001549

3. Cytochrome oxidase bd (ubiquinol-8: 2 protons)
   2 H+ [cytosol] + 0.5 O2 [cytosol] + Ubiquinol-8 [cytosol] => H2O [cytosol] + 2 H+ [extracellular space] + Ubiquinone-8 [cytosol]
   Genes: CS_bin_1_GM002181

4. Cytochrome oxidase bd (ubiquinol-8: 2 protons) (periplasm)
   2 H+ [cytosol] + 0.5 O2 [cytosol] + Ubiquinol-8 [cytosol] => H2O [cytosol] + 2 H+ [periplasm] + Ubiquinone-8 [cytosol]
   Genes: CS_bin_1_GM002180 or CS_bin_1_GM002181

5. NADH dehydrogenase (ubiquinone-8 & 3 protons) (periplasm), EC 1.6.5.3
   4 H+ [cytosol] + NADH [cytosol] + Ubiquinone-8 [cytosol] => 3 H+ [periplasm] + NAD+ [cytosol] + Ubiquinol-8 [cytosol]
   Genes: CS_bin_1_GM001468

6. NADH dehydrogenase (demethylmenaquinone-8 & 3 protons) (periplasm), EC 1.6.5.3
   2-Demethylmenaquinone 8 [cytosol] + 4 H+ [cytosol] + NADH [cytosol] => 2-Demethylmenaquinol 8 [cytosol] + 3 H+ [periplasm] + NAD+ [cytosol]
   Genes: CS_bin_1_GM001468

7. NADH dehydrogenase (ubiquinone-8 )
   H+ + NADH + Ubiquinone-8 => NAD+ + Ubiquinol-8  (cytosol)
   Genes: CS_bin_1_GM000739

8. NADH dehydrogenase (demethylmenaquinone-8 & 0 protons)
   2-Demethylmenaquinone 8 + H+ + NADH => 2-Demethylmenaquinol 8 + NAD+  (cytosol)
   Genes: CS_bin_1_GM000125 and CS_bin_1_GM001468 and CS_bin_1_GM001472

9. NAD transhydrogenase, EC 1.6.1.1, 1.6.1.2, 1.6.1.3
   NAD+ + NADPH => NADH + NADP+  (cytosol)
   Genes: CS_bin_1_GM001455 or CS_bin_1_GM002079 or (CS_bin_1_GM002079 and CS_bin_1_GM002081)

10. Succinate dehyrdogenase
   FADH2 + Ubiquinone-8 => FAD + Ubiquinol-8  (cytosol)
   Genes: CS_bin_1_GM002003

11. NAD(P) transhydrogenase (periplasm), EC 1.6.1.1
   2 H+ [periplasm] + NADH [cytosol] + NADP+ [cytosol] => 2 H+ [cytosol] + NAD+ [cytosol] + NADPH [cytosol]
   Genes: CS_bin_1_GM002079 or (CS_bin_1_GM002079 and CS_bin_1_GM002081)

12. Thioredoxin reductase (NADPH), EC 1.6.4.5, 1.8.1.9
   H+ + NADPH + Oxidized thioredoxin => NADP+ + Reduced thioredoxin  (cytosol)
   Genes: CS_bin_1_GM000069 or CS_bin_1_GM000262 or CS_bin_1_GM000827

13. Cytochrome oxidase bd (menaquinol-8: 2 protons) (periplasm)
   2 H+ [cytosol] + Menaquinol 8 [cytosol] + 0.5 O2 [cytosol] => H2O [cytosol] + 2 H+ [periplasm] + Menaquinone 8 [cytosol]
   Genes: CS_bin_1_GM002180 or (CS_bin_1_GM002180 and CS_bin_1_GM002181)

14. NADH dehydrogenase (menaquinone-8 & 0 protons)
   H+ + Menaquinone 8 + NADH => Menaquinol 8 + NAD+  (cytosol)
   Genes: CS_bin_1_GM000125 and CS_bin_1_GM001468 and CS_bin_1_GM001472

15. Quinol monooxygenase (menaquinol 8)
   Menaquinol 8 + 2 O2 => 2 H+ + Menaquinone 8 + 2 Superoxide anion  (cytosol)

16. NADH dehydrogenase (menaquinone-8 & 3 protons) (periplasm), EC 1.6.5.3
   4 H+ [cytosol] + Menaquinone 8 [cytosol] + NADH [cytosol] => 3 H+ [periplasm] + Menaquinol 8 [cytosol] + NAD+ [cytosol]
   Genes: CS_bin_1_GM001468